Pathway: Pyrimidine metabolism - Mycobacterium tuberculosis HKBS1
KEGG pathway mtq00240
Organism: Mycobacterium tuberculosis HKBS1 (Prokaryotes > Bacteria > Actinomycetota > Mycobacterium)
Derived from the reference map by orthology, which does not show that the pathway is active here.
Class: Metabolism > Nucleotide metabolism

Pyrimidine deoxyribonucleotide biosynthesis, UDP => dTTP (module M00938, complete in this genome):
Step 1: UDP => dUDP. dUDP + Thioredoxin disulfide + H2O <=> Thioredoxin + UDP (R02018, EC 1.17.4.1). Catalysed by ribonucleoside-diphosphate reductase alpha chain: HKBS1_0594, nrdE (HKBS1_3217); ribonucleoside-diphosphate reductase beta chain: nrdB (HKBS1_0249), nrdF1 (HKBS1_2087), nrdF2 (HKBS1_3214).
Step 2: dUDP <=> dUTP. ATP + dUDP <=> ADP + dUTP (R02331, EC 2.7.4.6). Catalysed by nucleoside-diphosphate kinase: ndk (HKBS1_2591).
Step 3: dUTP => dUMP. dUTP + H2O <=> dUMP + Diphosphate (R02100, EC 3.6.1.23). Catalysed by dUTP diphosphatase: dut (HKBS1_2847).
Step 4: dUMP => dTMP. dUMP + 5,10-Methylenetetrahydrofolate <=> Dihydrofolate + dTMP (R02101, EC 2.1.1.45). Catalysed by thymidylate synthase: thyA (HKBS1_2915). Alternatively: 5,10-Methylenetetrahydrofolate + dUMP + NADPH + H+ <=> Tetrahydrofolate + dTMP + NADP+ (R06613, EC 2.1.1.148). Catalysed by thymidylate synthase (FAD): thyX (HKBS1_2905).
Step 5: dTMP => dTDP. ATP + dTMP <=> ADP + dTDP (R02094, EC 2.7.4.9). Catalysed by dTMP kinase: tmk (HKBS1_3433).
Step 6: dTDP <=> dTTP. ATP + dTDP <=> ADP + dTTP (R02093, EC 2.7.4.6). Catalysed by nucleoside-diphosphate kinase: ndk.

Pyrimidine ribonucleotide biosynthesis, UMP => UDP/UTP,CDP/CTP (module M00052, complete in this genome):
Step 1: UMP <=> UDP. ATP + UMP <=> ADP + UDP (R00158, EC 2.7.4.22). Catalysed by uridylate kinase: pyrH (HKBS1_3035).
Step 2: UDP <=> UTP. ATP + UDP <=> ADP + UTP (R00156, EC 2.7.4.6). Catalysed by nucleoside-diphosphate kinase: ndk.
Step 3: UTP => CTP. ATP + UTP + Ammonia <=> ADP + Orthophosphate + CTP (R00571, EC 6.3.4.2). Catalysed by CTP synthase: pyrG (HKBS1_1793). Alternatively: ATP + UTP + L-Glutamine + H2O <=> ADP + Orthophosphate + CTP + L-Glutamate (R00573, EC 6.3.4.2). Catalysed by CTP synthase: pyrG.
Step 4: CTP <=> CDP. ATP + CDP <=> ADP + CTP (R00570, EC 2.7.4.6). Catalysed by nucleoside-diphosphate kinase: ndk.

Deoxyribonucleotide biosynthesis, ADP/GDP/CDP/UDP => dATP/dGTP/dCTP/dUTP (module M00053, complete in this genome):
Step 1: ADP => dADP. dADP + Thioredoxin disulfide + H2O <=> Thioredoxin + ADP (R02017, EC 1.17.4.1). Catalysed by ribonucleoside-diphosphate reductase alpha chain: HKBS1_0594, nrdE; ribonucleoside-diphosphate reductase beta chain: nrdB, nrdF1, nrdF2.
Step 2: dADP => dATP. ATP + dADP <=> ADP + dATP (R01137, EC 2.7.4.6). Catalysed by nucleoside-diphosphate kinase: ndk.
Step 3: New starting compound: GDP => dGDP. dGDP + Thioredoxin disulfide + H2O <=> GDP + Thioredoxin (R02019, EC 1.17.4.1). Catalysed by ribonucleoside-diphosphate reductase alpha chain: HKBS1_0594, nrdE; ribonucleoside-diphosphate reductase beta chain: nrdB, nrdF1, nrdF2.
Step 4: dGDP => dGTP. ATP + dGDP <=> ADP + dGTP (R01857, EC 2.7.4.6). Catalysed by nucleoside-diphosphate kinase: ndk.
Step 5: New starting compound: CDP => dCDP. dCDP + Thioredoxin disulfide + H2O <=> Thioredoxin + CDP (R02024, EC 1.17.4.1). Catalysed by ribonucleoside-diphosphate reductase alpha chain: HKBS1_0594, nrdE; ribonucleoside-diphosphate reductase beta chain: nrdB, nrdF1, nrdF2.
Step 6: dCDP <=> dCTP. ATP + dCDP <=> ADP + dCTP (R02326, EC 2.7.4.6). Catalysed by nucleoside-diphosphate kinase: ndk.
Step 7: New starting compound: UDP => dUDP. Reaction R02018 (HKBS1_0594, nrdE, nrdB, nrdF1, nrdF2), as in step 1 of module M00938.
Step 8: dUDP <=> dUTP. Reaction R02331 (ndk), as in step 2 of module M00938.

De novo pyrimidine biosynthesis, glutamine (+ PRPP) => UMP (module M00051, partly present):
Step 1: L-Glutamine => Carbamoyl phosphate. 2 ATP + L-Glutamine + HCO3- + H2O <=> 2 ADP + Orthophosphate + L-Glutamate + Carbamoyl phosphate (R00575, EC 6.3.5.5). Catalysed by carbamoyl-phosphate synthase large subunit: carB (HKBS1_1477); carbamoyl-phosphate synthase small subunit: carA (HKBS1_1476).
Step 2: Carbamoyl phosphate => N-Carbamoyl-L-aspartate. Carbamoyl phosphate + L-Aspartate <=> Orthophosphate + N-Carbamoyl-L-aspartate (R01397, EC 2.1.3.2). Catalysed by aspartate carbamoyltransferase catalytic subunit: pyrB (HKBS1_1473).
Step 3: N-Carbamoyl-L-aspartate <=> (S)-Dihydroorotate. (S)-Dihydroorotate + H2O <=> N-Carbamoyl-L-aspartate (R01993, EC 3.5.2.3). Catalysed by dihydroorotase: pyrC (HKBS1_1474).
Step 4: (S)-Dihydroorotate <=> Orotate. (S)-Dihydroorotate + Quinone <=> Orotate + Hydroquinone (R01868, EC 1.3.5.2). Catalysed by dihydroorotate dehydrogenase: pyrD (HKBS1_2264).
Step 5: Orotate + 5-Phospho-alpha-D-ribose 1-diphosphate <=> Orotidine 5'-phosphate. Orotidine 5'-phosphate + Diphosphate <=> Orotate + 5-Phospho-alpha-D-ribose 1-diphosphate (R01870, EC 2.4.2.10). Catalysed by orotate phosphoribosyltransferase: pyrE (HKBS1_0398).
Step 6: Orotidine 5'-phosphate => UMP. Orotidine 5'-phosphate <=> UMP + CO2 (R00965, EC 4.1.1.23). Catalysed by orotidine-5'-phosphate decarboxylase: pyrF (HKBS1_1478).

Further reactions:
* Uracil => UMP. UMP + Diphosphate <=> Uracil + 5-Phospho-alpha-D-ribose 1-diphosphate (R00966, EC 2.4.2.9). Catalysed by uracil phosphoribosyltransferase: upp (HKBS1_3497); pyrimidine operon attenuation protein / uracil phosphoribosyltransferase: pyrR (HKBS1_1471).
* dUMP => dUDP. ATP + dUMP <=> ADP + dUDP (R02098, EC 2.7.4.9). Catalysed by dTMP kinase: tmk.
* Deoxyuridine <=> Uracil. Deoxyuridine + Orthophosphate <=> Uracil + 2-Deoxy-D-ribose 1-phosphate (R02484, EC 2.4.2.4). Catalysed by thymidine phosphorylase: deoA (HKBS1_3504).
* Thymidine <=> Thymine + 2-Deoxy-D-ribose 1-phosphate. Thymidine + Orthophosphate <=> Thymine + 2-Deoxy-D-ribose 1-phosphate (R01570, EC 2.4.2.4). Catalysed by thymidine phosphorylase: deoA.
* dTTP => dTMP. dTTP + H2O <=> dTMP + Diphosphate (R11323, EC 3.6.1.9, 3.6.1.-). Catalysed by nucleoside triphosphate diphosphatase: mazG (HKBS1_1075); nucleoside triphosphate pyrophosphatase: maf (HKBS1_3470).
* UTP => UMP. UTP + H2O <=> UMP + Diphosphate (R00662, EC 3.6.1.9, 3.6.1.-). Catalysed by nucleoside triphosphate diphosphatase: mazG; nucleoside triphosphate pyrophosphatase: maf.
* CTP => CMP. CTP + H2O <=> CMP + Diphosphate (R00515, EC 3.6.1.9, 3.6.1.-). Catalysed by nucleoside triphosphate diphosphatase: mazG; nucleoside triphosphate pyrophosphatase: maf.
* CMP <=> CDP. ATP + CMP <=> ADP + CDP (R00512, EC 2.7.4.25). Catalysed by CMP/dCMP kinase: cmk (HKBS1_1808).
* dCMP <=> dCDP. ATP + dCMP <=> ADP + dCDP (R01665, EC 2.7.4.25). Catalysed by CMP/dCMP kinase: cmk.
* 2'-Deoxy-5-hydroxymethylcytidine-5'-diphosphate => 2'-Deoxy-5-hydroxymethylcytidine-5'-triphosphate. 2'-Deoxy-5-hydroxymethylcytidine-5'-diphosphate + ATP <=> 2'-Deoxy-5-hydroxymethylcytidine-5'-triphosphate + ADP (R00139, EC 2.7.4.6). Catalysed by nucleoside-diphosphate kinase: ndk.
* Deoxycytidine => Deoxyuridine. Deoxycytidine + H2O <=> Deoxyuridine + Ammonia (R02485, EC 3.5.4.5). Catalysed by cytidine deaminase: cdd (HKBS1_3505).
* dCTP => dUTP. dCTP + H2O <=> dUTP + Ammonia (R02325, EC 3.5.4.13). Catalysed by dCTP deaminase: dcd (HKBS1_0338).
* Cytidine => Uridine. Cytidine + H2O <=> Uridine + Ammonia (R01878, EC 3.5.4.5). Catalysed by cytidine deaminase: cdd.

Modules complete in this genome:
* Pyrimidine ribonucleotide biosynthesis, UMP => UDP/UTP,CDP/CTP (M00052)
* Deoxyribonucleotide biosynthesis, ADP/GDP/CDP/UDP => dATP/dGTP/dCTP/dUTP (M00053)
* Pyrimidine deoxyribonucleotide biosynthesis, UDP => dTTP (M00938)
